Pathway: beta-Lactam resistance - Aminobacter sp. Y103A
KEGG pathway amis01501
Organism: Aminobacter sp. Y103A (Prokaryotes > Bacteria > Alphaproteobacteria > Aminobacter)
Derived from the reference map by orthology, which does not show that the pathway is active here.
Class: Human Diseases > Drug resistance: antimicrobial

The beta-lactam antibiotics are the most widely used group of antibiotics, which exert their effect by interfering with the structural crosslinking of peptidoglycans in bacterial cell walls. Over the past decades, a rapid increase in the number of beta-lactam-resistant clinical isolates is observed. Bacterial resistance to beta-lactam antibiotics can be achieved by any of the following strategies: producing inactivating enzymes called beta-lactamases, altering the beta-lactam targets of penicillin-binding proteins (PBPs), reducing transport of beta-lactams into the periplasmic space via changes in porins, and using the mechanisms for exclusion of beta-lactams by way of efflux pumps. Resistance may result from intrinsic properties of organisms, through gene mutations, and through plasmid- and transposon-specified genes.

[Interactions and regulation (reference wiring, genes placed by orthology)]
UDPMurNAc(oyl-L-Ala-D-gamma-Glu-L-Lys-D-Ala-D-Ala) inhibits Amn_41380 [ampR].
Amn_03950 [nagZ]/Amn_05830 [nagZ] indirectly inhibits Amn_41380 [ampR].
Amn_30170 [oxa] inhibits beta-Lactam antibiotics.
beta-Lactam antibiotics inhibits Amn_17540 [mrcA] group (Amn_17540 [mrcA], Amn_04650 [mrcA], Amn_29560 [mrcA], Amn_41370 [mrcA]), Amn_36340 [ftsI] and the complex of Amn_16510 [acrB] + Amn_16500 [acrA] + Amn_30930 [tolC].
beta-Lactam antibiotics indirectly activates Amn_17070 [oppA] group (Amn_17070 [oppA], Amn_17080 [oppB], Amn_17090 [oppC], Amn_01870 [oppD], Amn_37710 [oppD], Amn_pa03510 [oppD], Amn_17100 [oppF]).
Amn_17070 [oppA] group indirectly activates Amn_03950 [nagZ]/Amn_05830 [nagZ].

[Genes]
Amn_03950: glycoside hydrolase family 3 [K01207; EC 3.2.1.52]
Amn_05830: Beta-glucosidase-like glycosyl hydrolase [K01207; EC 3.2.1.52]
Amn_41380: LysR family transcriptional regulator [K17850]
Amn_17070: ABC transporter substrate-binding protein [K15580]
Amn_17080: ABC transporter [K15581]
Amn_17090: peptide ABC transporter permease [K15582]
Amn_01870: ABC transporter [K15583]
Amn_17100: microcin ABC transporter ATP-binding protein [K10823]
Amn_37710: ABC transporter ATP-binding protein [K15583]
Amn_pa03510: peptide ABC transporter ATPase [K15583]
Amn_16500: RND transporter MFP subunit [K03585]
Amn_16510: acriflavine resistance protein B [K18138]
Amn_30930: transporter [K12340]
Amn_17540: penicillin-binding protein 1A [K05366; EC 2.4.99.28, 3.4.16.4]
Amn_04650: penicillin-binding protein 1A [K05366; EC 2.4.99.28, 3.4.16.4]
Amn_29560: penicillin-binding protein 1A [K05366; EC 2.4.99.28, 3.4.16.4]
Amn_41370: truncated penicillin-binding protein [K05366; EC 2.4.99.28, 3.4.16.4]
Amn_36340: cell division protein [K03587; EC 3.4.16.4]
Amn_30170: class D beta-lactamase [K17838; EC 3.5.2.6]
